Cardiolipin Biosynthesis CL(18:1(9Z)/16:0/22:5(4Z,7Z,10Z,13Z,16Z)/18:0) (SMP0214190)

Organism: Homo sapiens
Category: Metabolite Pathway / Metabolic

Description:
Cardiolipin (CL) is an important component of the inner mitochondrial membrane where it constitutes about 20% of the total lipid composition. It is essential for the optimal function of numerous enzymes that are involved in mitochondrial energy metabolism (Wikipedia). Cardiolipin biosynthesis occurs mainly in the mitochondria, but there also exists an alternative synthesis route for CDP-diacylglycerol that takes place in the endoplasmic reticulum. This second route may supplement this pathway. All membrane-localized enzymes are coloured dark green in the image. First, dihydroxyacetone phosphate (or glycerone phosphate) from glycolysis is used by the cytosolic enzyme glycerol-3-phosphate dehydrogenase [NAD(+)] to synthesize sn-glycerol 3-phosphate. Second, the mitochondrial outer membrane enzyme glycerol-3-phosphate acyltransferase esterifies an acyl-group to the sn-1 position of sn-glycerol 3-phosphate to form 1-acyl-sn-glycerol 3-phosphate (lysophosphatidic acid or LPA). Third, the enzyme 1-acyl-sn-glycerol-3-phosphate acyltransferase converts LPA into phosphatidic acid (PA or 1,2-diacyl-sn-glycerol 3-phosphate) by esterifying an acyl-group to the sn-2 position of the glycerol backbone. PA is then transferred to the inner mitochondrial membrane to continue cardiolipin synthesis. Fourth, magnesium-dependent phosphatidate cytidylyltransferase catalyzes the conversion of PA into CDP-diacylglycerol. Fifth, CDP-diacylglycerol--glycerol-3-phosphate 3-phosphatidyltransferase synthesizes phosphatidylglycerophosphate (PGP). Sixth, phosphatidylglycerophosphatase and protein-tyrosine phosphatase dephosphorylates PGP to form phosphatidylglycerol (PG). Last, cardiolipin synthase catalyzes the synthesis of cardiolipin by transferring a phosphatidyl group from a second CDP-diacylglycerol to PG. It requires a divalent metal cation cofactor.

Proteins:
Glycerol-3-phosphate dehydrogenase [NAD(+)], cytoplasmic (GPD1, P21695); 1-Acyl-sn-glycerol-3-phosphate acyltransferase epsilon (AGPAT5, Q9NUQ2); Phosphatidate cytidylyltransferase 2 (CDS2, O95674); CDP-diacylglycerol--glycerol-3-phosphate 3-phosphatidyltransferase, mitochondrial (PGS1, Q32NB8); Phosphatidylglycerophosphatase and protein-tyrosine phosphatase 1 (PTPMT1, Q8WUK0); Cardiolipin synthase (CRLS1, Q9UJA2); Glycerol-3-phosphate acyltransferase

Genes in the diagram:
GPAM

Metabolites:
CDP-DG(18:1(9Z)/16:0); CDP-DG(22:5(4Z,7Z,10Z,13Z,16Z)/18:0); Coenzyme A; Cytidine monophosphate; Cytidine triphosphate; Dihydroxyacetone phosphate; Glycerol 3-phosphate; Hydrogen Ion; LysoPA(18:1(9Z)/0:0); NAD; NADH; Oleoyl-CoA; PA(18:1(9Z)/16:0); PG(16:0/16:0); PGP(18:1(9Z)/16:0); Phosphate; Pyrophosphate; Water

Reactions among these elements:
1. Cytidine triphosphate + PA(18:1(9Z)/16:0) => Pyrophosphate + CDP-DG(18:1(9Z)/16:0); enzyme: Phosphatidate cytidylyltransferase 2 (CDS2)
2. Dihydroxyacetone phosphate + NADH => Glycerol 3-phosphate + NAD; enzyme: Glycerol-3-phosphate dehydrogenase [NAD(+)], cytoplasmic (GPD1)
3. CDP-DG(18:1(9Z)/16:0) + Glycerol 3-phosphate => PGP(18:1(9Z)/16:0) + Cytidine monophosphate; enzyme: CDP-diacylglycerol--glycerol-3-phosphate 3-phosphatidyltransferase, mitochondrial (PGS1)
4. Oleoyl-CoA + Glycerol 3-phosphate => Coenzyme A + LysoPA(18:1(9Z)/0:0); enzyme: Glycerol-3-phosphate acyltransferase (GPAM), glycerol-3-phosphate acyltransferase

References:
PMID 16678169, PMID 21173190, PMID 22409430, PMID 18238778, PMID 24549054, PMID 7772607, PMID 14702039, PMID 17974005